De Novo Triacylglycerol Biosynthesis TG(24:0/20:4(5Z,8Z,11Z,14Z)/20:1(11Z)) (SMP0020434, PW021309)

Organism: Homo sapiens
Category: Metabolic

Reactions:
1. NADH + Dihydroxyacetone phosphate + Hydrogen Ion => NAD + Glycerol 3-phosphate; enzyme: Glycerol-3-phosphate dehydrogenase [NAD(+)], cytoplasmic (GPD1)
2. Tetracosanoyl-CoA + Glycerol 3-phosphate => Coenzyme A + LPA(24:0/0:0); enzyme: Glycerol-3-phosphate acyltransferase 1, mitochondrial (GPAM)
3. Arachidonyl-CoA + LPA(24:0/0:0) => Coenzyme A + PA(24:0/20:4(5Z,8Z,11Z,14Z)); enzyme: 1-acyl-sn-glycerol-3-phosphate acyltransferase alpha (AGPAT1)
4. Water + PA(24:0/20:4(5Z,8Z,11Z,14Z)) => DG(24:0/20:4(5Z,8Z,11Z,14Z)/0:0) + Phosphate; enzyme: Phosphatidate phosphatase LPIN1 (LPIN1)
5. Gondoyl-CoA + DG(24:0/20:4(5Z,8Z,11Z,14Z)/0:0) => Coenzyme A + TG(24:0/20:4(5Z,8Z,11Z,14Z)/20:1(11Z)); enzyme: Diacylglycerol O-acyltransferase 1 (DGAT1)

Linked pathways:
Glycolysis via Dihydroxyacetone phosphate

Proteins:
Glycerol-3-phosphate acyltransferase 1, mitochondrial (GPAM, Q9HCL2); Glycerol-3-phosphate dehydrogenase [NAD(+)], cytoplasmic (GPD1, P21695); 1-acyl-sn-glycerol-3-phosphate acyltransferase alpha (AGPAT1, Q99943); Diacylglycerol O-acyltransferase 1 (DGAT1, O75907); Phosphatidate phosphatase LPIN1 (LPIN1, Q14693)

Metabolites:
Arachidonyl-CoA; Coenzyme A; DG(24:0/20:4(5Z,8Z,11Z,14Z)/0:0); Dihydroxyacetone phosphate; Glycerol 3-phosphate; Gondoyl-CoA; Hydrogen Ion; LPA(24:0/0:0); NAD; NADH; PA(24:0/20:4(5Z,8Z,11Z,14Z)); Phosphate; TG(24:0/20:4(5Z,8Z,11Z,14Z)/20:1(11Z)); Tetracosanoyl-CoA; Water

Summary:
A triglyceride (TG, triacylglycerol, TAG, or triacylglyceride) is an ester derived from glycerol and three fatty acids. Triglycerides are the main constituents of body fat in humans and other animals, as well as vegetable fat. They are also present in the blood to enable the bidirectional transference of adipose fat and blood glucose from the liver, and are a major component of human skin oils. (Wikipedia) De novo biosynthesis of triglycerides is also known as the phosphatidic acid pathway, and it is mainly associated with the liver and adipose tissue. All membrane-localized enzymes are coloured dark green in the image. First, dihydroxyacetone phosphate (or glycerone phosphate) from glycolysis is used by the cytosolic enzyme glycerol-3-phosphate dehydrogenase [NAD(+)] to synthesize sn-glycerol 3-phosphate. Second, the mitochondrial outer membrane enzyme glycerol-3-phosphate acyltransferase esterifies an acyl-group to the sn-1 position of sn-glycerol 3-phosphate to form 1-acyl-sn-glycerol 3-phosphate (lysophosphatidic acid or LPA). The next three steps are localized to the endoplasmic reticulum membrane. The enzyme 1-acyl-sn-glycerol-3-phosphate acyltransferase converts LPA into phosphatidic acid (1,2-diacyl-sn-glycerol 3-phosphate) by esterifying an acyl-group to the sn-2 position of the glycerol backbone. Next, magnesium-dependent phosphatidate phosphatase catalyzes the conversion of phosphatidic acid into diacylglycerol. Last, the enzyme diacylglycerol O-acyltransferase synthesizes triacylglycerol from diacylglycerol and a fatty acyl-CoA.

References:
PMID 18238778, PMID 21873652, PMID 16214399, PMID 8944226, PMID 24549054, PMID 7772607, PMID 14702039, PMID 17974005